Pseudomonas_aeruginosa_H47921_SEED_model (liaochen1988/Source_code_for_Pseudomonas_Metabolomics_Paper): Reactions with no subsystem (part 1 of 3)
Organism: Pseudomonas aeruginosa
427 reactions and 320 genes.

1. N-Acyl-L-aspartate amidohydrolase (rxn00390_c0), EC 3.5.1.15
   H2O + N-Acyl-L-aspartate ⇌ L-Aspartate + Carboxylic acid  (cytosol_0)
   Genes: fig|287.6621.peg.5741

2. aminopeptidase (rxn12637_c0), EC 3.4.13.18
   H2O + gly-asp-L ⇌ Glycine + L-Aspartate  (cytosol_0)
   Genes: (fig|287.6621.peg.2468 or fig|287.6621.peg.1482 or fig|287.6621.peg.1823) or fig|287.6621.peg.1277 or fig|287.6621.peg.2070

3. Gly-Phe aminopeptidase (rxn12846_c0), EC 3.4.11.2
   H2O + Gly-Phe ⇌ Glycine + L-Phenylalanine  (cytosol_0)
   Genes: (fig|287.6621.peg.2468 or fig|287.6621.peg.1823 or fig|287.6621.peg.1482) or fig|287.6621.peg.1277 or fig|287.6621.peg.2070

4. aminopeptidase (rxn12641_c0), EC 3.4.13.18
   H2O + L-alanylglycine ⇌ Glycine + L-Alanine  (cytosol_0)
   Genes: (fig|287.6621.peg.2468 or fig|287.6621.peg.1482 or fig|287.6621.peg.1823) or fig|287.6621.peg.1277 or fig|287.6621.peg.2070

5. Gly-Try aminopeptidase (rxn12847_c0), EC 3.4.11.2
   H2O + Gly-Tyr ⇌ Glycine + L-Tyrosine  (cytosol_0)
   Genes: (fig|287.6621.peg.2468 or fig|287.6621.peg.1482 or fig|287.6621.peg.1823) or fig|287.6621.peg.1277 or fig|287.6621.peg.2070

6. aminopeptidase (rxn12646_c0), EC 3.4.13.18
   H2O + Gly-Gln ⇌ Glycine + L-Glutamine  (cytosol_0)
   Genes: (fig|287.6621.peg.2468 or fig|287.6621.peg.1823 or fig|287.6621.peg.1482) or fig|287.6621.peg.1277 or fig|287.6621.peg.2070

7. Gly-Cys aminopeptidase (rxn12844_c0), EC 3.4.11.2
   H2O + Gly-Cys ⇌ Glycine + L-Cysteine  (cytosol_0)
   Genes: (fig|287.6621.peg.2468 or fig|287.6621.peg.1823 or fig|287.6621.peg.1482) or fig|287.6621.peg.1277 or fig|287.6621.peg.2070

8. methionyl aminopeptidase (rxn12634_c0)
   H2O + gly-glu-L ⇌ L-Glutamate + Glycine  (cytosol_0)
   Genes: (fig|287.6621.peg.1823 or fig|287.6621.peg.1482 or fig|287.6621.peg.2468) or fig|287.6621.peg.1277 or fig|287.6621.peg.2070

9. 10-Formyltetrahydrofolate:L-glutamate ligase (ADP-forming) (rxn01210_c0), EC 6.3.2.12, 6.3.2.17
   ATP + L-Glutamate + 10-Formyltetrahydrofolate → ADP + Phosphate + H+ + 10-Formyl-THF-L-glutamate  (cytosol_0)
   Genes: fig|287.6621.peg.2042 and fig|287.6621.peg.2042

10. methionyl aminopeptidase (rxn12640_c0)
   H2O + ala-L-glu-L ⇌ L-Glutamate + L-Alanine  (cytosol_0)
   Genes: (fig|287.6621.peg.2468 or fig|287.6621.peg.1482 or fig|287.6621.peg.1823) or fig|287.6621.peg.1277 or fig|287.6621.peg.2070

11. 4-Hydroxy-L-glutamate:2-oxoglutarate aminotransferase (rxn02339_c0), EC 2.6.1.23
   2-Oxoglutarate + 4-Hydroxy-L-glutamate ⇌ L-Glutamate + 4-Hydroxy-2-oxoglutarate  (cytosol_0)
   Genes: fig|287.6621.peg.904 or fig|287.6621.peg.304 or fig|287.6621.peg.4824 or fig|287.6621.peg.5802 or fig|287.6621.peg.6293

12. gamma glutamyltranspeptidase family protein (rxn02792_c0), EC 2.3.2.2
   L-Glutamate + H+ + L-3-Cyanoalanine → H2O + CO2 + gamma-Glutamyl-3-aminopropiononitrile  (cytosol_0)
   Genes: fig|287.6621.peg.4241 or fig|287.6621.peg.176 or fig|287.6621.peg.454

13. ATP:L-glutamate 1-phosphotransferase (rxn00181_c0), EC 2.7.2.13
   ATP + L-Glutamate + H+ ⇌ ADP + L-Glutamyl 1-phosphate  (cytosol_0)
   Genes: fig|287.6621.peg.660

14. GramNegativeBiomass auto biomass (biomass0)
   0.00309647 Mg + 0.00309647 Sulfate + 0.010648 Stearoylcardiolipin (B. subtilis) + 0.50987 Glycine + 0.0792636 L-Histidine + 0.010648 Isoheptadecanoylcardiolipin (B. subtilis) + RNA transcription + 0.00309647 Riboflavin + 0.00309647 Ubiquinone-8 + 0.127801 L-Methionine + 0.241799 L-Isoleucine + 0.00309647 ACP + 0.00309647 fe3 + 0.00309647 NADP + 0.00309647 2-Demethylmenaquinone 8 + Protein biosynthesis + 0.0250106 core oligosaccharide lipid A + 0.00309647 NAD + DNA replication + 0.00309647 GSH + 0.184355 L-Proline + 0.00309647 Siroheme + 0.179456 L-Serine + 0.00309647 Zn2+ + 0.427934 L-Alanine + 0.211073 L-Threonine + 40.1102 ATP + 0.200831 L-Aspartate + 0.0472019 L-Tryptophan + 0.010648 Diisoheptadecanoylphosphatidylglycerol + 0.120677 L-Tyrosine + 0.154519 L-Phenylalanine + 0.0250106 Peptidoglycan polymer (n subunits) + 0.200831 L-Asparagine + 0.00309647 CoA + 0.00309647 Putrescine + 35.5403 H2O + 0.00309647 10-Formyltetrahydrofolate + 0.021167 dCTP + 0.0761465 L-Cysteine + 0.0841036 CTP + 0.021167 dGTP + 0.010869 dATP + 0.00309647 Pyridoxal phosphate + 0.00309647 Cu2+ + 0.010648 phosphatidylethanolamine dioctadecanoyl + 0.00309647 5-Methyltetrahydrofolate + 0.00309647 K+ + 0.010648 Dianteisoheptadecanoylphosphatidylethanolamine + 0.00309647 Mn2+ + 0.00309647 S-Adenosyl-L-methionine + 0.285438 L-Lysine + 0.00309647 Heme + 0.00309647 Cl- + 0.00309647 FAD + 0.135407 GTP + 0.00309647 Menaquinone 8 + 0.010648 Diisoheptadecanoylphosphatidylethanolamine + 0.375389 L-Leucine + 0.00309647 Co2+ + 0.246697 L-Arginine + 0.0908319 UTP + 0.010648 Anteisoheptadecanoylcardiolipin (B. subtilis) + 0.0250106 Bactoprenyl diphosphate + 0.010869 TTP + 0.00309647 Calomide + 0.00309647 TPP + 0.219088 L-Glutamate + 0.352233 L-Valine + 0.219088 L-Glutamine + 0.00309647 Fe2+ + 0.00309647 Spermidine + 0.00309647 Tetrahydrofolate + 0.010648 Dianteisoheptadecanoylphosphatidylglycerol + 0.010648 Phosphatidylglycerol dioctadecanoyl + 0.00309647 Ca2+ → 0.00309647 apo-ACP + 39.9969 Phosphate + 0.48459 PPi + 40 H+ + Biomass + 40 ADP + 0.00309647 Dimethylbenzimidazole + 0.0250106 Peptidoglycan polymer (n-1 subunits) + 0.00309647 Cobinamide  (cytosol_0)

15. Peptidoglycan subunit synthesis (rxn10199_c0)
   Undecaprenyl-diphospho-N-acetylmuramoyl--N-acetylglucosamine-L-ala-D-glu-meso-2-6-diaminopimeloyl-D-ala-D-ala + Peptidoglycan polymer (n-1 subunits) ⇌ Bactoprenyl diphosphate + Peptidoglycan polymer (n subunits)  (cytosol_0)
   Genes: fig|287.6621.peg.5876 or fig|287.6621.peg.5511

16. methionyl aminopeptidase (rxn12644_c0)
   H2O + ala-L-Thr-L ⇌ L-Alanine + L-Threonine  (cytosol_0)
   Genes: (fig|287.6621.peg.1482 or fig|287.6621.peg.1823 or fig|287.6621.peg.2468) or fig|287.6621.peg.1277 or fig|287.6621.peg.2070

17. aminopeptidase (rxn12639_c0), EC 3.4.13.18
   H2O + Ala-Gln ⇌ L-Alanine + L-Glutamine  (cytosol_0)
   Genes: (fig|287.6621.peg.2468 or fig|287.6621.peg.1823 or fig|287.6621.peg.1482) or fig|287.6621.peg.1277 or fig|287.6621.peg.2070

18. aminopeptidase (rxn12633_c0), EC 3.4.13.18
   H2O + ala-L-asp-L ⇌ L-Alanine + L-Aspartate  (cytosol_0)
   Genes: (fig|287.6621.peg.1482 or fig|287.6621.peg.1823 or fig|287.6621.peg.2468) or fig|287.6621.peg.1277 or fig|287.6621.peg.2070

19. aminopeptidase (rxn12642_c0), EC 3.4.13.18
   H2O + Ala-His ⇌ L-Alanine + L-Histidine  (cytosol_0)
   Genes: (fig|287.6621.peg.1823 or fig|287.6621.peg.1482 or fig|287.6621.peg.2468) or fig|287.6621.peg.1277 or fig|287.6621.peg.2070

20. methionyl aminopeptidase (rxn12636_c0)
   H2O + H+ + met-L-ala-L ⇌ L-Alanine + L-Methionine  (cytosol_0)
   Genes: (fig|287.6621.peg.1823 or fig|287.6621.peg.1482 or fig|287.6621.peg.2468) or fig|287.6621.peg.1277 or fig|287.6621.peg.2070

21. aminopeptidase (rxn12635_c0), EC 3.4.13.18
   H2O + Gly-Met ⇌ Glycine + L-Methionine  (cytosol_0)
   Genes: (fig|287.6621.peg.1482 or fig|287.6621.peg.1823 or fig|287.6621.peg.2468) or fig|287.6621.peg.1277 or fig|287.6621.peg.2070

22. Gly-Leu aminopeptidase (rxn12845_c0), EC 3.4.11.2
   H2O + Gly-Leu ⇌ Glycine + L-Leucine  (cytosol_0)
   Genes: (fig|287.6621.peg.1823 or fig|287.6621.peg.1482 or fig|287.6621.peg.2468) or fig|287.6621.peg.1277 or fig|287.6621.peg.2070

23. Glycodeoxycholate amidohydrolase (rxn03094_c0), EC 3.5.1.24
   H2O + Glycodeoxycholate ⇌ Glycine + Deoxycholate  (cytosol_0)
   Genes: fig|287.6621.peg.6352 or fig|287.6621.peg.5770 or fig|287.6621.peg.6408 or fig|287.6621.peg.4932

24. methionyl aminopeptidase (rxn12645_c0)
   H2O + gly-asn-L ⇌ Glycine + L-Asparagine  (cytosol_0)
   Genes: (fig|287.6621.peg.2468 or fig|287.6621.peg.1823 or fig|287.6621.peg.1482) or fig|287.6621.peg.1277 or fig|287.6621.peg.2070

25. Taurodeoxycholate amidohydrolase (rxn03095_c0), EC 3.5.1.24
   H2O + Taurodeoxycholate ⇌ Taurine + Deoxycholate  (cytosol_0)
   Genes: fig|287.6621.peg.4932 or fig|287.6621.peg.6352 or fig|287.6621.peg.6408 or fig|287.6621.peg.5770

26. N(alpha)-Benzyloxycarbonyl-L-leucine urethanehydrolase (rxn01854_c0), EC 3.5.1.64
   H2O + H+ + N(alpha)-Benzyloxycarbonyl-L-leucine ⇌ CO2 + L-Leucine + Phenylcarbinol  (cytosol_0)
   Genes: fig|287.6621.peg.5924

27. L-Histidinol:NAD+ oxidoreductase (rxn00859_c0), EC 1.1.1.23
   H2O + 2 NAD + L-Histidinol ⇌ 2 NADH + 3 H+ + L-Histidine  (cytosol_0)
   Genes: fig|287.6621.peg.5236

28. L-Glutamine:D-glutamyl-peptide 5-glutamyltransferase (rxn11585_c0), EC 2.3.2.1
   L-Glutamine + D-Glutamyl-peptide ⇌ NH3 + 5-L-Glutamyl-D-glutamyl-peptide  (cytosol_0)
   Genes: fig|287.6621.peg.2287

29. thiazole phosphate synthesis (rxn09310_c0)
   ATP + L-Tyrosine + L-Cysteine + 1-deoxy-D-xylulose5-phosphate → H2O + CO2 + PPi + AMP + L-Alanine + 2 H+ + 4-Methyl-5--2-phosphoethyl-thiazole + 4-Hydroxy-benzylalcohol  (cytosol_0)
   Genes: unknown gene and fig|287.6621.peg.474 and unknown gene and (fig|287.6621.peg.2198 or fig|287.6621.peg.3545) and unknown genes

30. L phenylalanine tetrahydrobiopterin oxygen oxidoreductase4 hydroxylating (rxn04989_c0), EC 1.14.16.1
   O2 + L-Phenylalanine + Tetrahydrobiopterin → L-Tyrosine + 4a-Hydroxytetrahydrobiopterin  (cytosol_0)
   Genes: fig|287.6621.peg.4822

31. 4a-hydroxytetrahydrobiopterin hydro-lyase (rxn03236_c0), EC 4.2.1.96
   4a-Hydroxytetrahydrobiopterin ⇌ H2O + Dihydrobiopterin  (cytosol_0)
   Genes: fig|287.6621.peg.4823

32. Acyl-CoA hydrolase (rxn05824_c0), EC 3.1.2.18, 3.1.2.19, 3.1.2.20
   H2O + Acyl-CoA ⇌ CoA + Carboxylic acid + 2 H+  (cytosol_0)
   Genes: fig|287.6621.peg.2533 or fig|287.6621.peg.1396 or fig|287.6621.peg.6388

33. rxn07056 (rxn07056_c0), EC 3.5.1.1, 3.5.1.12, 3.5.1.19
   H2O + Amide ⇌ NH3 + Carboxylic acid  (cytosol_0)
   Genes: fig|287.6621.peg.1541 or fig|287.6621.peg.383

34. Methylenediurea aminohydrolase (rxn03505_c0), EC 3.5.3.21
   2 H2O + 2 H+ + Methylenediurea ⇌ CO2 + 2 NH3 + N-(Hydroxymethyl)urea  (cytosol_0)
   Genes: fig|287.6621.peg.4074

35. N-(Aminomethyl)urea aminohydrolase (rxn03508_c0), EC 3.5.3.21
   H2O + N-(Aminomethyl)urea ⇌ NH3 + N-(Hydroxymethyl)urea  (cytosol_0)
   Genes: fig|287.6621.peg.4074

36. FACOAL160(ISO) (rxn05250_c0), EC 6.2.1.3
   ATP + CoA + fa6 → PPi + AMP + fa6coa  (cytosol_0)
   Genes: fig|287.6621.peg.3965 or fig|287.6621.peg.1246 or fig|287.6621.peg.1849 or fig|287.6621.peg.1850

37. isohexadecanoyl-1-acylglycerol-3-phosphate O-acyltransferase (rxn10219_c0), EC 2.3.1.51
   fa6coa + 1-isohexadecanoyl-sn-glycerol 3-phosphate → CoA + H+ + 1,2-diisohexadecanoyl-sn-glycerol 3-phosphate  (cytosol_0)
   Genes: fig|287.6621.peg.451

38. isohexadecanoyl-phosphatidate cytidylyltransferase (rxn10225_c0), EC 2.7.7.41
   CTP + 1,2-diisohexadecanoyl-sn-glycerol 3-phosphate ⇌ PPi + H+ + CDP-1,2-diisohexadecanoylglycerol  (cytosol_0)
   Genes: fig|287.6621.peg.1488 or fig|287.6621.peg.2830

39. isohexadecanoyl-CDPdiacylglycerol-serine O-phosphatidyltransferase (rxn10231_c0), EC 2.7.8.8
   L-Serine + CDP-1,2-diisohexadecanoylglycerol → CMP + 2 H+ + Diisohexadecanoylphosphatidylserine  (cytosol_0)
   Genes: fig|287.6621.peg.5503

40. isohexadecanoyl-phosphatidylserine decarboxylase (rxn10237_c0), EC 4.1.1.65
   2 H+ + Diisohexadecanoylphosphatidylserine ⇌ CO2 + Diisohexadecanoylphosphatidylethanolamine  (cytosol_0)
   Genes: fig|287.6621.peg.5780

41. isohexadecanoyl-CDPdiacylglycerol:sn-glycerol-3-phosphate 3-phosphatidyltransferase (rxn10264_c0), EC 2.7.8.5
   Glycerol-3-phosphate + CDP-1,2-diisohexadecanoylglycerol ⇌ CMP + Diisohexadecanoylphosphatidylglycerophosphate  (cytosol_0)
   Genes: fig|287.6621.peg.2649

42. isohexadecanoyl-Phosphatidylglycerophosphate phosphohydrolase (rxn10270_c0), EC 3.1.3.27
   H2O + Diisohexadecanoylphosphatidylglycerophosphate → Phosphate + H+ + Diisohexadecanoylphosphatidylglycerol  (cytosol_0)
   Genes: fig|287.6621.peg.1023

43. isohexadecanoyl-Diacylglycerol kinase (rxn10258_c0), EC 2.7.1.107
   ATP + 1,2-Diisohexadecanoyl-sn-glycerol ⇌ ADP + 1,2-diisohexadecanoyl-sn-glycerol 3-phosphate  (cytosol_0)
   Genes: fig|287.6621.peg.1536

44. isohexadecanoyl-glycerol-3-phosphate O-acyltransferase (rxn10210_c0), EC 2.3.1.15
   Glycerol-3-phosphate + fa6coa → CoA + 1-isohexadecanoyl-sn-glycerol 3-phosphate  (cytosol_0)
   Genes: fig|287.6621.peg.1466

45. 14-methyl-pentadecanoyl-ACP:[acyl-carrier-protein] transferase (rxn05456_c0), EC 2.3.1.0
   CoA + 2 H+ + 14-methyl-pentadecanoyl-ACP ⇌ fa6coa + ACP  (cytosol_0)
   Genes: fig|287.6621.peg.2187 or fig|287.6621.peg.225

46. Acyl carrier protein acetyltransferase (rxn05457_c0)
   CoA + Myristoyl-ACP ⇌ Myristoyl-CoA + ACP  (cytosol_0)
   Genes: fig|287.6621.peg.225 or fig|287.6621.peg.2187

47. myristoyl-glycerol-3-phosphate O-acyltransferase (rxn10203_c0), EC 2.3.1.15
   Glycerol-3-phosphate + Myristoyl-CoA → CoA + 1-tetradecanoyl-sn-glycerol 3-phosphate  (cytosol_0)
   Genes: fig|287.6621.peg.1466

48. 1-tetradecanoyl-sn-glycerol 3-phosphate O-acyltransferase (n-C14:0) (rxn08084_c0), EC 2.3.1.51
   H+ + Myristoyl-ACP + 1-tetradecanoyl-sn-glycerol 3-phosphate → ACP + 1,2-ditetradecanoyl-sn-glycerol 3-phosphate  (cytosol_0)
   Genes: fig|287.6621.peg.451

49. stearyl-ACP:[acyl-carrier-protein] transferase (rxn05459_c0), EC 2.3.1.3
   CoA + H+ + Octodecanoyl-ACP ⇌ strcoa + ACP  (cytosol_0)
   Genes: fig|287.6621.peg.225 or fig|287.6621.peg.2187

50. stearoyl-1-acylglycerol-3-phosphate O-acyltransferase (rxn10213_c0), EC 2.3.1.51
   H+ + strcoa + 1-octadecanoyl-sn-glycerol 3-phosphate → CoA + 1,2-dioctadecanoyl-sn-glycerol 3-phosphate  (cytosol_0)
   Genes: fig|287.6621.peg.451

51. CDP-diacylglycerol synthetase (n-C18:0) (rxn08311_c0), EC 2.7.7.41
   CTP + 1,2-dioctadecanoyl-sn-glycerol 3-phosphate ⇌ PPi + H+ + CDP-1,2-dioctadecanoylglycerol  (cytosol_0)
   Genes: fig|287.6621.peg.1488 or fig|287.6621.peg.2830

52. Phosphatidylserine syntase (n-C18:0) (rxn09210_c0), EC 2.7.8.8
   L-Serine + CDP-1,2-dioctadecanoylglycerol → CMP + 2 H+ + phosphatidylserine dioctadecanoyl  (cytosol_0)
   Genes: fig|287.6621.peg.5503

53. Phosphatidylserine decarboxylase (n-C18:0) (rxn09202_c0), EC 4.1.1.65
   2 H+ + phosphatidylserine dioctadecanoyl ⇌ CO2 + phosphatidylethanolamine dioctadecanoyl  (cytosol_0)
   Genes: fig|287.6621.peg.5780

54. Phosphatidylglycerol synthase (n-C18:0) (rxn09113_c0), EC 2.7.8.5
   Glycerol-3-phosphate + CDP-1,2-dioctadecanoylglycerol ⇌ CMP + Phosphatidylglycerophosphate dioctadecanoyl  (cytosol_0)
   Genes: fig|287.6621.peg.2649

55. phosphatidylglycerol phosphate phosphatase (n-C18:0) (rxn09106_c0), EC 3.1.3.27
   H2O + Phosphatidylglycerophosphate dioctadecanoyl → Phosphate + H+ + Phosphatidylglycerol dioctadecanoyl  (cytosol_0)
   Genes: fig|287.6621.peg.1023

56. stearoyl-cardiolipin synthase (rxn10336_c0)
   2 Phosphatidylglycerol dioctadecanoyl → Stearoylcardiolipin (B. subtilis) + Glycerol  (cytosol_0)
   Genes: unknown gene

57. diacylglycerol kinase (n-C18:0) (rxn08299_c0), EC 2.7.1.107
   ATP + 1,2-Diacyl-sn-glycerol dioctadecanoyl ⇌ ADP + 1,2-dioctadecanoyl-sn-glycerol 3-phosphate  (cytosol_0)
   Genes: fig|287.6621.peg.1536

58. 13-methyl-tetra-decanoyl-ACP:[acyl-carrier-protein] transferase (rxn05453_c0), EC 2.3.1.0
   CoA + 2 H+ + 13-methyl-tetra-decanoyl-ACP ⇌ fa3coa + ACP  (cytosol_0)
   Genes: fig|287.6621.peg.2187 or fig|287.6621.peg.225

59. isopentadecanoyl-glycerol-3-phosphate O-acyltransferase (rxn10208_c0), EC 2.3.1.15
   Glycerol-3-phosphate + fa3coa → CoA + 1-isopentadecanoyl-sn-glycerol 3-phosphate  (cytosol_0)
   Genes: fig|287.6621.peg.1466

60. isopentadecanoyl-1-acylglycerol-3-phosphate O-acyltransferase (rxn10217_c0), EC 2.3.1.51
   fa3coa + 1-isopentadecanoyl-sn-glycerol 3-phosphate → CoA + H+ + 1,2-diisopentadecanoyl-sn-glycerol 3-phosphate  (cytosol_0)
   Genes: fig|287.6621.peg.451

61. isopentadecanoyl-Diacylglycerol kinase (rxn10256_c0), EC 2.7.1.107
   ATP + 1,2-Diisopentadecanoyl-sn-glycerol ⇌ ADP + 1,2-diisopentadecanoyl-sn-glycerol 3-phosphate  (cytosol_0)
   Genes: fig|287.6621.peg.1536

62. isopentadecanoyl-phosphatidate cytidylyltransferase (rxn10223_c0), EC 2.7.7.41
   CTP + 1,2-diisopentadecanoyl-sn-glycerol 3-phosphate ⇌ PPi + H+ + CDP-1,2-diisopentadecanoylglycerol  (cytosol_0)
   Genes: fig|287.6621.peg.1488 or fig|287.6621.peg.2830

63. isopentadecanoyl-CDPdiacylglycerol:sn-glycerol-3-phosphate 3-phosphatidyltransferase (rxn10262_c0), EC 2.7.8.5
   Glycerol-3-phosphate + CDP-1,2-diisopentadecanoylglycerol ⇌ CMP + Diisopentadecanoylphosphatidylglycerophosphate  (cytosol_0)
   Genes: fig|287.6621.peg.2649

64. isopentadecanoyl-Phosphatidylglycerophosphate phosphohydrolase (rxn10268_c0), EC 3.1.3.27
   H2O + Diisopentadecanoylphosphatidylglycerophosphate → Phosphate + H+ + Diisopentadecanoylphosphatidylglycerol  (cytosol_0)
   Genes: fig|287.6621.peg.1023

65. isopentadecanoyl-CDPdiacylglycerol-serine O-phosphatidyltransferase (rxn10229_c0), EC 2.7.8.8
   L-Serine + CDP-1,2-diisopentadecanoylglycerol → CMP + 2 H+ + Diisopentadecanoylphosphatidylserine  (cytosol_0)
   Genes: fig|287.6621.peg.5503

66. isopentadecanoyl-phosphatidylserine decarboxylase (rxn10235_c0), EC 4.1.1.65
   2 H+ + Diisopentadecanoylphosphatidylserine ⇌ CO2 + Diisopentadecanoylphosphatidylethanolamine  (cytosol_0)
   Genes: fig|287.6621.peg.5780

67. 2-methylbutanoyl-CoA:[acyl-carrier-protein] transferase (rxn05358_c0), EC 2.3.1.0
   2-Methylbutyryl-CoA + ACP ⇌ CoA + H+ + 2-methylbutyryl-ACP  (cytosol_0)
   Genes: fig|287.6621.peg.2187 or fig|287.6621.peg.225

68. 4-methyl-3-oxo-hexanoyl-ACP:malonyl-[acyl-carrier-protein] C-acyltransferase (decarboxylating) (rxn05359_c0), EC 2.3.1.0
   Malonyl-acyl-carrierprotein- + 2-methylbutyryl-ACP → CO2 + ACP + 4-methyl-3-oxo-hexanoyl-ACP  (cytosol_0)
   Genes: fig|287.6621.peg.1813 and (fig|287.6621.peg.4210 or fig|287.6621.peg.2191)

69. 2-methylpropionyl-CoA:[acyl-carrier-protein] transferase (rxn05408_c0), EC 2.3.1.0
   Isobutyryl-CoA + ACP ⇌ CoA + H+ + isobutyryl-ACP  (cytosol_0)
   Genes: fig|287.6621.peg.225 or fig|287.6621.peg.2187

70. 2-methylpropionyl-ACP:malonyl-[acyl-carrier-protein] C-acyltransferase (decarboxylating) (rxn05409_c0), EC 2.3.1.0
   Malonyl-acyl-carrierprotein- + isobutyryl-ACP → CO2 + ACP + 4-methyl-3-oxo-pentanoyl-ACP  (cytosol_0)
   Genes: fig|287.6621.peg.1813 and (fig|287.6621.peg.4210 or fig|287.6621.peg.2191)

71. 14-methyl-hexa-decanoyl-ACP:[acyl-carrier-protein] transferase (rxn05452_c0), EC 2.3.1.0
   CoA + 2 H+ + 14-methyl-hexa-decanoyl-ACP ⇌ fa12coa + ACP  (cytosol_0)
   Genes: fig|287.6621.peg.2187 or fig|287.6621.peg.225

72. anteisoheptadecanoyl-1-acylglycerol-3-phosphate O-acyltransferase (rxn10215_c0), EC 2.3.1.51
   fa12coa + 1-anteisoheptadecanoyl-sn-glycerol 3-phosphate → CoA + H+ + 1,2-dianteisoheptadecanoyl-sn-glycerol 3-phosphate  (cytosol_0)
   Genes: fig|287.6621.peg.451

73. anteisoheptadecanoyl-Diacylglycerol kinase (rxn10254_c0), EC 2.7.1.107
   ATP + 1,2-Dianteisoheptadecanoyl-sn-glycerol ⇌ ADP + 1,2-dianteisoheptadecanoyl-sn-glycerol 3-phosphate  (cytosol_0)
   Genes: fig|287.6621.peg.1536

74. anteisoheptadecanoyl-phosphatidate cytidylyltransferase (rxn10221_c0), EC 2.7.7.41
   CTP + 1,2-dianteisoheptadecanoyl-sn-glycerol 3-phosphate ⇌ PPi + H+ + CDP-1,2-dianteisoheptadecanoylglycerol  (cytosol_0)
   Genes: fig|287.6621.peg.1488 or fig|287.6621.peg.2830

75. anteisoheptadecanoyl-CDPdiacylglycerol-serine O-phosphatidyltransferase (rxn10227_c0), EC 2.7.8.8
   L-Serine + CDP-1,2-dianteisoheptadecanoylglycerol → CMP + 2 H+ + Dianteisoheptadecanoylphosphatidylserine  (cytosol_0)
   Genes: fig|287.6621.peg.5503

76. anteisoheptadecanoyl-phosphatidylserine decarboxylase (rxn10233_c0), EC 4.1.1.65
   2 H+ + Dianteisoheptadecanoylphosphatidylserine ⇌ CO2 + Dianteisoheptadecanoylphosphatidylethanolamine  (cytosol_0)
   Genes: fig|287.6621.peg.5780

77. anteisoheptadecanoyl-CDPdiacylglycerol:sn-glycerol-3-phosphate 3-phosphatidyltransferase (rxn10260_c0), EC 2.7.8.5
   Glycerol-3-phosphate + CDP-1,2-dianteisoheptadecanoylglycerol ⇌ CMP + Dianteisoheptadecanoylphosphatidylglycerophosphate  (cytosol_0)
   Genes: fig|287.6621.peg.2649

78. anteisoheptadecanoyl-Phosphatidylglycerophosphate phosphohydrolase (rxn10266_c0), EC 3.1.3.27
   H2O + Dianteisoheptadecanoylphosphatidylglycerophosphate → Phosphate + H+ + Dianteisoheptadecanoylphosphatidylglycerol  (cytosol_0)
   Genes: fig|287.6621.peg.1023

79. anteisoheptadecanoyl-cardiolipin synthase (rxn10338_c0)
   2 Dianteisoheptadecanoylphosphatidylglycerol → Anteisoheptadecanoylcardiolipin (B. subtilis) + Glycerol  (cytosol_0)
   Genes: unknown gene

80. anteisoheptadecanoyl-glycerol-3-phosphate O-acyltransferase (rxn10206_c0), EC 2.3.1.15
   Glycerol-3-phosphate + fa12coa → CoA + 1-anteisoheptadecanoyl-sn-glycerol 3-phosphate  (cytosol_0)
   Genes: fig|287.6621.peg.1466

81. 12-methyl-tetra-decanoyl-ACP:[acyl-carrier-protein] transferase (rxn05451_c0), EC 2.3.1.0
   CoA + 2 H+ + 12-methyl-tetra-decanoyl-ACP ⇌ fa4coa + ACP  (cytosol_0)
   Genes: fig|287.6621.peg.225 or fig|287.6621.peg.2187

82. anteisopentadecanoyl-glycerol-3-phosphate O-acyltransferase (rxn10209_c0), EC 2.3.1.15
   Glycerol-3-phosphate + fa4coa → CoA + 1-anteisopentadecanoyl-sn-glycerol 3-phosphate  (cytosol_0)
   Genes: fig|287.6621.peg.1466

83. anteisopentadecanoyl-1-acylglycerol-3-phosphate O-acyltransferase (rxn10218_c0), EC 2.3.1.51
   fa4coa + 1-anteisopentadecanoyl-sn-glycerol 3-phosphate → CoA + H+ + 1,2-dianteisopentadecanoyl-sn-glycerol 3-phosphate  (cytosol_0)
   Genes: fig|287.6621.peg.451

84. anteisopentadecanoyl-phosphatidate cytidylyltransferase (rxn10224_c0), EC 2.7.7.41
   CTP + 1,2-dianteisopentadecanoyl-sn-glycerol 3-phosphate ⇌ PPi + H+ + CDP-1,2-dianteisopentadecanoylglycerol  (cytosol_0)
   Genes: fig|287.6621.peg.2830 or fig|287.6621.peg.1488

85. anteisopentadecanoyl-CDPdiacylglycerol-serine O-phosphatidyltransferase (rxn10230_c0), EC 2.7.8.8
   L-Serine + CDP-1,2-dianteisopentadecanoylglycerol → CMP + 2 H+ + Dianteisopentadecanoylphosphatidylserine  (cytosol_0)
   Genes: fig|287.6621.peg.5503

86. anteisopentadecanoyl-phosphatidylserine decarboxylase (rxn10236_c0), EC 4.1.1.65
   2 H+ + Dianteisopentadecanoylphosphatidylserine ⇌ CO2 + Dianteisopentadecanoylphosphatidylethanolamine  (cytosol_0)
   Genes: fig|287.6621.peg.5780

87. anteisopentadecanoyl-CDPdiacylglycerol:sn-glycerol-3-phosphate 3-phosphatidyltransferase (rxn10263_c0), EC 2.7.8.5
   Glycerol-3-phosphate + CDP-1,2-dianteisopentadecanoylglycerol ⇌ CMP + Dianteisopentadecanoylphosphatidylglycerophosphate  (cytosol_0)
   Genes: fig|287.6621.peg.2649

88. anteisopentadecanoyl-Phosphatidylglycerophosphate phosphohydrolase (rxn10269_c0), EC 3.1.3.27
   H2O + Dianteisopentadecanoylphosphatidylglycerophosphate → Phosphate + H+ + Dianteisopentadecanoylphosphatidylglycerol  (cytosol_0)
   Genes: fig|287.6621.peg.1023

89. anteisopentadecanoyl-Diacylglycerol kinase (rxn10257_c0), EC 2.7.1.107
   ATP + 1,2-Dianteisopentadecanoyl-sn-glycerol ⇌ ADP + 1,2-dianteisopentadecanoyl-sn-glycerol 3-phosphate  (cytosol_0)
   Genes: fig|287.6621.peg.1536

90. 12-methyl-tridecanoyl-ACP:[acyl-carrier-protein] transferase (rxn05455_c0), EC 2.3.1.0
   CoA + 2 H+ + 12-methyl-tridecanoyl-ACP ⇌ fa1coa + ACP  (cytosol_0)
   Genes: fig|287.6621.peg.225 or fig|287.6621.peg.2187

91. isotetradecanoyl-1-acylglycerol-3-phosphate O-acyltransferase (rxn10216_c0), EC 2.3.1.51
   fa1coa + 1-isotetradecanoyl-sn-glycerol 3-phosphate → CoA + H+ + 1,2-diisotetradecanoyl-sn-glycerol 3-phosphate  (cytosol_0)
   Genes: fig|287.6621.peg.451

92. isotetradecanoyl-phosphatidate cytidylyltransferase (rxn10222_c0), EC 2.7.7.41
   CTP + 1,2-diisotetradecanoyl-sn-glycerol 3-phosphate ⇌ PPi + H+ + CDP-1,2-diisotetradecanoylglycerol  (cytosol_0)
   Genes: fig|287.6621.peg.1488 or fig|287.6621.peg.2830

93. isotetradecanoyl-CDPdiacylglycerol-serine O-phosphatidyltransferase (rxn10228_c0), EC 2.7.8.8
   L-Serine + CDP-1,2-diisotetradecanoylglycerol → CMP + 2 H+ + Diisotetradecanoylphosphatidylserine  (cytosol_0)
   Genes: fig|287.6621.peg.5503

94. isotetradecanoyl-phosphatidylserine decarboxylase (rxn10234_c0), EC 4.1.1.65
   2 H+ + Diisotetradecanoylphosphatidylserine ⇌ CO2 + Diisotetradecanoylphosphatidylethanolamine  (cytosol_0)
   Genes: fig|287.6621.peg.5780

95. isotetradecanoyl-CDPdiacylglycerol:sn-glycerol-3-phosphate 3-phosphatidyltransferase (rxn10261_c0), EC 2.7.8.5
   Glycerol-3-phosphate + CDP-1,2-diisotetradecanoylglycerol ⇌ CMP + Diisotetradecanoylphosphatidylglycerophosphate  (cytosol_0)
   Genes: fig|287.6621.peg.2649

96. isotetradecanoyl-Phosphatidylglycerophosphate phosphohydrolase (rxn10267_c0), EC 3.1.3.27
   H2O + Diisotetradecanoylphosphatidylglycerophosphate → Phosphate + H+ + Diisotetradecanoylphosphatidylglycerol  (cytosol_0)
   Genes: fig|287.6621.peg.1023

97. isotetradecanoyl-Diacylglycerol kinase (rxn10255_c0), EC 2.7.1.107
   ATP + 1,2-Diisotetradecanoyl-sn-glycerol ⇌ ADP + 1,2-diisotetradecanoyl-sn-glycerol 3-phosphate  (cytosol_0)
   Genes: fig|287.6621.peg.1536

98. isotetradecanoyl-glycerol-3-phosphate O-acyltransferase (rxn10207_c0), EC 2.3.1.15
   Glycerol-3-phosphate + fa1coa → CoA + 1-isotetradecanoyl-sn-glycerol 3-phosphate  (cytosol_0)
   Genes: fig|287.6621.peg.1466

99. 15-methyl-hexa-decanoyl-ACP:[acyl-carrier-protein] transferase (rxn05454_c0), EC 2.3.1.0
   CoA + 2 H+ + 15-methyl-hexa-decanoyl-ACP ⇌ fa11coa + ACP  (cytosol_0)
   Genes: fig|287.6621.peg.225 or fig|287.6621.peg.2187

100. isoheptadecanoyl-glycerol-3-phosphate O-acyltransferase (rxn10205_c0), EC 2.3.1.15
   Glycerol-3-phosphate + fa11coa → CoA + 1-isoheptadecanoyl-sn-glycerol 3-phosphate  (cytosol_0)
   Genes: fig|287.6621.peg.1466

101. isoheptadecanoyl-1-acylglycerol-3-phosphate O-acyltransferase (rxn10214_c0), EC 2.3.1.51
   fa11coa + 1-isoheptadecanoyl-sn-glycerol 3-phosphate → CoA + H+ + 1,2-diisoheptadecanoyl-sn-glycerol 3-phosphate  (cytosol_0)
   Genes: fig|287.6621.peg.451

102. isoheptadecanoyl-Diacylglycerol kinase (rxn10253_c0), EC 2.7.1.107
   ATP + 1,2-Diisoheptadecanoyl-sn-glycerol ⇌ ADP + 1,2-diisoheptadecanoyl-sn-glycerol 3-phosphate  (cytosol_0)
   Genes: fig|287.6621.peg.1536

103. isoheptadecanoyl-phosphatidate cytidylyltransferase (rxn10220_c0), EC 2.7.7.41
   CTP + 1,2-diisoheptadecanoyl-sn-glycerol 3-phosphate ⇌ PPi + H+ + CDP-1,2-diisoheptadecanoylglycerol  (cytosol_0)
   Genes: fig|287.6621.peg.2830 or fig|287.6621.peg.1488

104. isoheptadecanoyl-CDPdiacylglycerol-serine O-phosphatidyltransferase (rxn10226_c0), EC 2.7.8.8
   L-Serine + CDP-1,2-diisoheptadecanoylglycerol → CMP + 2 H+ + Diisoheptadecanoylphosphatidylserine  (cytosol_0)
   Genes: fig|287.6621.peg.5503

105. isoheptadecanoyl-phosphatidylserine decarboxylase (rxn10232_c0), EC 4.1.1.65
   2 H+ + Diisoheptadecanoylphosphatidylserine ⇌ CO2 + Diisoheptadecanoylphosphatidylethanolamine  (cytosol_0)
   Genes: fig|287.6621.peg.5780

106. isoheptadecanoyl-CDPdiacylglycerol:sn-glycerol-3-phosphate 3-phosphatidyltransferase (rxn10259_c0), EC 2.7.8.5
   Glycerol-3-phosphate + CDP-1,2-diisoheptadecanoylglycerol ⇌ CMP + Diisoheptadecanoylphosphatidylglycerophosphate  (cytosol_0)
   Genes: fig|287.6621.peg.2649

107. isoheptadecanoyl-Phosphatidylglycerophosphate phosphohydrolase (rxn10265_c0), EC 3.1.3.27
   H2O + Diisoheptadecanoylphosphatidylglycerophosphate → Phosphate + H+ + Diisoheptadecanoylphosphatidylglycerol  (cytosol_0)
   Genes: fig|287.6621.peg.1023

108. isoheptadecanoyl-cardiolipin synthase (rxn10337_c0)
   2 Diisoheptadecanoylphosphatidylglycerol → Isoheptadecanoylcardiolipin (B. subtilis) + Glycerol  (cytosol_0)
   Genes: unknown gene

109. 3-methylbutanoyl-CoA:[acyl-carrier-protein] transferase (rxn05383_c0), EC 2.3.1.0
   Isovaleryl-CoA + ACP ⇌ CoA + H+ + isovaleryl-ACP  (cytosol_0)
   Genes: fig|287.6621.peg.2187 or fig|287.6621.peg.225

110. 3-methylbutanoyl-ACP:malonyl-[acyl-carrier-protein] C-acyltransferase (decarboxylating) (rxn05384_c0), EC 2.3.1.0
   Malonyl-acyl-carrierprotein- + isovaleryl-ACP → CO2 + ACP + 5-methyl-3-oxo-hexanoyl-ACP  (cytosol_0)
   Genes: fig|287.6621.peg.1813 and (fig|287.6621.peg.2191 or fig|287.6621.peg.4210)

111. fatty-acyl-ACP synthase (n-C14:0ACP), mitochondrial (rxn09436_c0)
   Myristoyl-ACP + H2O + ACP + CO2 + 2 NADP → 2 H+ + 2 NADPH + Dodecanoyl-ACP + Malonyl-acyl-carrierprotein-  (cytosol_0)
   Genes: unknown gene

112. 1-tetradecanoyl-sn-glycerol 3-phosphate O-acyltransferase (n-C12:0) (rxn08083_c0), EC 2.3.1.51
   H+ + Dodecanoyl-ACP + 1-dodecanoyl-sn-glycerol 3-phosphate → ACP + 1,2-didodecanoyl-sn-glycerol 3-phosphate  (cytosol_0)
   Genes: fig|287.6621.peg.451

113. CDP-diacylglycerol synthetase (n-C12:0) (rxn08306_c0), EC 2.7.7.41
   CTP + 1,2-didodecanoyl-sn-glycerol 3-phosphate ⇌ PPi + H+ + CDP-1,2-didodecanoylglycerol  (cytosol_0)
   Genes: fig|287.6621.peg.2830 or fig|287.6621.peg.1488

114. Phosphatidylserine syntase (n-C12:0) (rxn09205_c0), EC 2.7.8.8
   L-Serine + CDP-1,2-didodecanoylglycerol → CMP + 2 H+ + phosphatidylserine didodecanoyl  (cytosol_0)
   Genes: fig|287.6621.peg.5503

115. Phosphatidylserine decarboxylase (n-C12:0) (rxn09197_c0), EC 4.1.1.65
   2 H+ + phosphatidylserine didodecanoyl ⇌ CO2 + phosphatidylethanolamine didodecanoyl  (cytosol_0)
   Genes: fig|287.6621.peg.5780

116. Phosphatidylglycerol synthase (n-C12:0) (rxn09108_c0), EC 2.7.8.5
   Glycerol-3-phosphate + CDP-1,2-didodecanoylglycerol ⇌ CMP + Phosphatidylglycerophosphate didodecanoyl  (cytosol_0)
   Genes: fig|287.6621.peg.2649

117. phosphatidylglycerol phosphate phosphatase (n-C14:0) (rxn09101_c0), EC 3.1.3.27
   H2O + Phosphatidylglycerophosphate didodecanoyl → Phosphate + H+ + Phosphatidylglycerol didodecanoyl  (cytosol_0)
   Genes: fig|287.6621.peg.1023

118. diacylglycerol kinase (n-C12:0) (rxn08294_c0), EC 2.7.1.107
   ATP + 1,2-Diacyl-sn-glycerol didodecanoyl ⇌ ADP + 1,2-didodecanoyl-sn-glycerol 3-phosphate  (cytosol_0)
   Genes: fig|287.6621.peg.1536

119. glycerol-3-phosphate acyltransferase (C12:0) (rxn08546_c0), EC 2.3.1.15
   Glycerol-3-phosphate + Dodecanoyl-ACP → ACP + 1-dodecanoyl-sn-glycerol 3-phosphate  (cytosol_0)
   Genes: fig|287.6621.peg.1466

120. Lysophospholipase L1 (2-acylglycerophosphotidate, n-C12:0) (periplasm) (rxn08796_c0), EC 3.1.1.5
   H2O + 1-dodecanoyl-sn-glycerol 3-phosphate ⇌ H+ + Glycerol-3-phosphate + ddca  (cytosol_0)
   Genes: fig|287.6621.peg.1848 or fig|287.6621.peg.399

121. Lysophospholipase L2 (2-acylglycerophosphotidate, n-C12:0) (rxn08817_c0), EC 3.1.1.5
   H2O + 2-dodecanoyl-sn-glycerol 3-phosphate ⇌ 2 H+ + Glycerol-3-phosphate + ddca  (cytosol_0)
   Genes: fig|287.6621.peg.399 or fig|287.6621.peg.1848

122. Lysophospholipase L2 (2-acylglycerophosphotidate, n-C18:1) (rxn08823_c0), EC 3.1.1.5
   H2O + 2-octadec-11-enoyl-sn-glycerol 3-phosphate ⇌ 2 H+ + Glycerol-3-phosphate + octadecenoate  (cytosol_0)
   Genes: fig|287.6621.peg.399 or fig|287.6621.peg.1848

123. Lysophospholipase L1 (2-acylglycerophosphotidate, n-C18:1) (periplasm) (rxn08802_c0), EC 3.1.1.5
   H2O + 1-octadec-11-enoyl-sn-glycerol 3-phosphate ⇌ 2 H+ + Glycerol-3-phosphate + octadecenoate  (cytosol_0)
   Genes: fig|287.6621.peg.1848 or fig|287.6621.peg.399

124. Lysophospholipase L1 (2-acylglycerophosphotidate, n-C16:0) (periplasm) (rxn08799_c0), EC 3.1.1.5
   H2O + 1-hexadecanoyl-sn-glycerol 3-phosphate ⇌ 2 H+ + Glycerol-3-phosphate + Palmitate  (cytosol_0)
   Genes: fig|287.6621.peg.1848 or fig|287.6621.peg.399

125. glycerol-3-phosphate acyltransferase (C18:0) (rxn08551_c0), EC 2.3.1.15
   H+ + Glycerol-3-phosphate + Octadecanoyl-ACP → ACP + 1-octadecanoyl-sn-glycerol 3-phosphate  (cytosol_0)
   Genes: fig|287.6621.peg.1466

126. Lysophospholipase L1 (2-acylglycerophosphotidate, n-C18:0) (periplasm) (rxn08801_c0), EC 3.1.1.5
   H2O + 1-octadecanoyl-sn-glycerol 3-phosphate ⇌ H+ + Glycerol-3-phosphate + ocdca  (cytosol_0)
   Genes: fig|287.6621.peg.1848 or fig|287.6621.peg.399

127. Phosphatidylglycerol synthase (n-C16:0) (rxn09111_c0), EC 2.7.8.5
   Glycerol-3-phosphate + CDP-1,2-dihexadecanoylglycerol ⇌ CMP + Phosphatidylglycerophosphate dihexadecanoyl  (cytosol_0)
   Genes: fig|287.6621.peg.2649

128. phosphatidylglycerol phosphate phosphatase (n-C16:0) (rxn09104_c0), EC 3.1.3.27
   H2O + Phosphatidylglycerophosphate dihexadecanoyl → Phosphate + H+ + Phosphatidylglycerol dihexadecanoyl  (cytosol_0)
   Genes: fig|287.6621.peg.1023

129. Phosphatidylglycerol synthase (n-C18:1) (rxn09114_c0), EC 2.7.8.5
   Glycerol-3-phosphate + CDP-1,2-dioctadec-11-enoylglycerol ⇌ CMP + Phosphatidylglycerophosphate dioctadec-11-enoyl  (cytosol_0)
   Genes: fig|287.6621.peg.2649

130. phosphatidylglycerol phosphate phosphatase (n-C18:1) (rxn09107_c0), EC 3.1.3.27
   H2O + Phosphatidylglycerophosphate dioctadec-11-enoyl → Phosphate + H+ + Phosphatidylglycerol dioctadec-11-enoyl  (cytosol_0)
   Genes: fig|287.6621.peg.1023

131. Lysophospholipase L2 (2-acylglycerophosphotidate, n-C18:0) (rxn08822_c0), EC 3.1.1.5
   H2O + 2-octadecanoyl-sn-glycerol 3-phosphate ⇌ 2 H+ + Glycerol-3-phosphate + ocdca  (cytosol_0)
   Genes: fig|287.6621.peg.399 or fig|287.6621.peg.1848

132. sn-glycerol 3-phosphate:ubiquinone oxidoreductase (rxn14017_c0), EC 1.1.5.3
   Glycerol-3-phosphate + Q ⇌ Glycerone-phosphate + QH2  (cytosol_0)
   Genes: fig|287.6621.peg.5819

133. sn-glycerol 3-phosphate:quinone oxidoreductase (rxn14229_c0), EC 1.1.5.3
   Glycerol-3-phosphate + Chinone ⇌ Glycerone-phosphate + Quinol  (cytosol_0)
   Genes: fig|287.6621.peg.5819

134. Glycerone phosphate phosphohydrolase (alkaline optimum) (rxn00743_c0), EC 3.1.3.1, 3.1.3.2
   H2O + Glycerone-phosphate → Phosphate + Glycerone  (cytosol_0)
   Genes: fig|287.6621.peg.1853

135. Lysophospholipase L2 (2-acylglycerophosphotidate, n-C16:1) (rxn08821_c0), EC 3.1.1.5
   H2O + 2-hexadec-9-enoyl-sn-glycerol 3-phosphate ⇌ 2 H+ + Glycerol-3-phosphate + hexadecenoate  (cytosol_0)
   Genes: fig|287.6621.peg.399 or fig|287.6621.peg.1848

136. glycerol-3-phosphate dehydrogenase (menaquinone-8) (rxn08557_c0), EC 1.1.99.5
   Glycerol-3-phosphate + Menaquinone 8 → Glycerone-phosphate + Menaquinol 8  (cytosol_0)
   Genes: fig|287.6621.peg.2128 or fig|287.6621.peg.1556